# Cyanoamino acid metabolism - Bifidobacterium longum subsp. longum JCM 1217
KEGG pathway blm00460
Organism: Bifidobacterium longum subsp. longum JCM 1217 (Prokaryotes > Bacteria > Actinomycetota > Bifidobacterium)
The steps and any description are KEGG's general ones. This genome's genes are matched to them by orthology.
Class: Metabolism > Metabolism of other amino acids

Reactions
* L-Asparagine => L-Aspartate. L-Asparagine + H2O <=> L-Aspartate + Ammonia (R00485, EC 3.5.1.1). Catalysed by L-asparaginase / beta-aspartyl-peptidase: BLLJ_0470.
* Dhurrin => (S)-4-Hydroxymandelonitrile. Dhurrin + H2O <=> (S)-4-Hydroxymandelonitrile + beta-D-Glucose (R10035, EC 3.2.1.21). Catalysed by beta-glucosidase: BLLJ_1497, BLLJ_1502.
* Glycine <=> L-Serine. 5,10-Methylenetetrahydrofolate + Glycine + H2O <=> Tetrahydrofolate + L-Serine (R00945, EC 2.1.2.1). Catalysed by glycine hydroxymethyltransferase: BLLJ_0590.
* Prunasin => Mandelonitrile. Prunasin + H2O <=> Mandelonitrile + D-Glucose (R02558, EC 3.2.1.21). Catalysed by beta-glucosidase: BLLJ_1497, BLLJ_1502.
* Amygdalin => Prunasin. Prunasin + D-Glucose <=> Amygdalin + H2O (R02985, EC 3.2.1.21). Catalysed by beta-glucosidase: BLLJ_1497, BLLJ_1502.
* Lotaustralin => (2R)-2-Hydroxy-2-methylbutanenitrile. Lotaustralin + H2O <=> (2R)-2-Hydroxy-2-methylbutanenitrile + beta-D-Glucose (R10039, EC 3.2.1.21). Catalysed by beta-glucosidase: BLLJ_1497, BLLJ_1502.
* Linamarin => Acetone cyanohydrin. Linamarin + H2O <=> Acetone cyanohydrin + beta-D-Glucose (R10040, EC 3.2.1.21). Catalysed by beta-glucosidase: BLLJ_1497, BLLJ_1502.
